Styrene degradation - Rhodococcus erythropolis BG43
KEGG pathway reb00643
Organism: Rhodococcus erythropolis BG43 (Prokaryotes > Bacteria > Actinomycetota > Rhodococcus)
Projected from a reference pathway through KEGG orthologs, so not all of it need apply to this organism.
Only part of this genome's gene assignments is listed here.
Class: Metabolism > Xenobiotics biodegradation and metabolism

Reactions
- Homogentisate => 4-Maleylacetoacetate. Homogentisate + Oxygen <=> 4-Maleylacetoacetate (R02519, EC 1.13.11.5). Catalysed by homogentisate 1,2-dioxygenase: XU06_22400.
- 4-Fumarylacetoacetate => Fumarate + Acetoacetate. Acetoacetate + Fumarate <=> 4-Fumarylacetoacetate + H2O (R01364, EC 3.7.1.2). Catalysed by fumarylacetoacetase: XU06_22410.
- Acrylic acid => Propenoyl-CoA. Acetyl-CoA + Acrylic acid <=> Acetate + Propenoyl-CoA (R05509, EC 2.8.3.12). Catalysed by glutaconate CoA-transferase, subunit A: XU06_10165; glutaconate CoA-transferase, subunit B: XU06_10160.
- Acrylonitrile => Acrylamide. Acrylamide <=> Acrylonitrile + H2O (R05379, EC 4.2.1.84). Catalysed by nitrile hydratase subunit alpha: XU06_28845; nitrile hydratase subunit beta: XU06_28850.
- Acrylamide => Acrylic acid. Acrylic acid + Ammonia <=> Acrylamide + H2O (R05551, EC 3.5.1.4). Catalysed by amidase: XU06_00755, amiE (XU06_02570), XU06_17400, XU06_18095, XU06_20045, XU06_24135, XU06_27560, XU06_28155, XU06_28705, XU06_28840.
- Phenylacetaldehyde => Phenylacetic acid. Phenylacetaldehyde + NAD+ + H2O <=> Phenylacetic acid + NADH + H+ (R02536, EC 1.2.1.39). Catalysed by phenylacetaldehyde dehydrogenase: XU06_08970.
- Phenylacetonitrile => 2-Phenylacetamide. Phenylacetonitrile + H2O <=> 2-Phenylacetamide (R07854, EC 4.2.1.84). Catalysed by nitrile hydratase subunit alpha: XU06_28845; nitrile hydratase subunit beta: XU06_28850.
- 2-Phenylacetamide => Phenylacetic acid. 2-Phenylacetamide + H2O <=> Phenylacetic acid + Ammonia (R02540, EC 3.5.1.4). Catalysed by amidase: XU06_00755, amiE, XU06_17400, XU06_18095, XU06_20045, XU06_24135, XU06_27560, XU06_28155, XU06_28705, XU06_28840.
